AGORA 1.03 Citrobacter amalonaticus Y19: Vitamin B6 metabolism
Organism: Citrobacter amalonaticus Y19
13 reactions and 14 genes.

1. Erythrose 4-phosphate dehydrogenase (E4PD), EC 1.2.1.72
   D-Erythrose 4-phosphate + H2O + NAD+ <-> 4-Phospho-D-erythronate + 2 H+ + NADH  (cytosol)
   Genes: (g.240294.CDS.1474 or g.240294.CDS.3268 or g.240294.CDS.43) or g.240294.CDS.485

2. Erythronate 4-phosphate (4per) dehydrogenase (PERD), EC 1.1.1.290
   4-Phospho-D-erythronate + NAD+ <-> H+ + NADH + 2-Oxo-3-hydroxy-4-phosphobutanoate  (cytosol)
   Genes: g.240294.CDS.2688

3. O-Phospho-4-hydroxy-L-threonine:2-oxoglutarate aminotransferase (OHPBAT), EC 2.6.1.52
   L-glutamate(1-) + 2-Oxo-3-hydroxy-4-phosphobutanoate <-> 2-Oxoglutarate + O-Phospho-4-hydroxy-L-threonine  (cytosol)
   Genes: g.240294.CDS.2502

4. 4-Hydroxy-L-threonine synthase (4HTHRS), EC 4.2.3, 4.2.3.1
   H2O + O-Phospho-4-hydroxy-L-threonine -> 4-Hydroxy-L-threonine + phosphate  (cytosol)
   Genes: g.240294.CDS.3243

5. NAD-dependent threonine 4-phosphate dehydrogenase (PHTHRDH)
   NAD+ + O-Phospho-4-hydroxy-L-threonine <-> 2-Amino-3-oxo-4-phosphonooxybutyrate + H+ + NADH  (cytosol)
   Genes: (g.240294.CDS.3743 or g.240294.CDS.3065) or (g.240294.CDS.3065 or g.240294.CDS.3743)

6. 4-hydroxythreonine-4-phosphate dehydrogenase (AMOPBHL)
   2-Amino-3-oxo-4-phosphonooxybutyrate + H+ -> 3-Amino-2-oxopropyl phosphate + CO2  (cytosol)
   Genes: g.240294.CDS.3065 or g.240294.CDS.3743

7. pyridoxine 5-phosphate synthase (PDX5PSYN)
   3-Amino-2-oxopropyl phosphate + 1-deoxy-D-xylulose 5-phosphate -> 2 H2O + H+ + Pyridoxine 5-phosphate + phosphate  (cytosol)
   Genes: g.240294.CDS.1381

8. Pyridoxine 5-Phosphate Oxidase (PDX5PO)
   O2 + Pyridoxine 5-phosphate -> Hydrogen peroxide + Pyridoxal 5-phosphate  (cytosol)
   Genes: g.240294.CDS.1861

9. pyridoxine 5-phosphate oxidase (anaerboic (PDX5PO2)
   NAD+ + Pyridoxine 5-phosphate -> H+ + NADH + Pyridoxal 5-phosphate  (cytosol)

10. Pyridoxamine Kinase (PYDAMK), EC 2.7.1.35
   ATP + Pyridoxamine -> ADP + H+ + Pyridoxamine 5-phosphate  (cytosol)
   Genes: (g.240294.CDS.4461 or g.240294.CDS.1818) or g.240294.CDS.3675

11. Pyridoxamine 5-Phosphate Oxidase (PYAM5POr)
   H2O + O2 + Pyridoxamine 5-phosphate -> Hydrogen peroxide + Ammonium + Pyridoxal 5-phosphate  (cytosol)
   Genes: g.240294.CDS.1861

12. Pyridoxal Kinase (PYDXK), EC 2.7.1.35
   ATP + Pyridoxal -> ADP + H+ + Pyridoxal 5-phosphate  (cytosol)
   Genes: (g.240294.CDS.4461 or g.240294.CDS.1818) or g.240294.CDS.3675

13. Pyridoxine Kinase (PYDXNK), EC 2.7.1.35
   ATP + Pyridoxine -> ADP + H+ + Pyridoxine 5-phosphate  (cytosol)
   Genes: (g.240294.CDS.1818 or g.240294.CDS.4461) or g.240294.CDS.3675